One subsystem of EMBL GEMs Veillonella montpellierensis DSM 17217, a genome-scale metabolic model of Veillonella montpellierensis DSM 17217: 4 reactions and 4 genes.
The model file names no subsystems; reactions are grouped by the subsystem or pathway that their identifiers have in BiGG, VMH, KEGG or MetaCyc, so a group may be only a fragment of its pathway.

1. Malic enzyme (NAD), EC 1.1.1.39
   L-Malate + Nicotinamide adenine dinucleotide → CO2 + Nicotinamide adenine dinucleotide - reduced + Pyruvate  (cytosol)
   Genes: WP_028257189.1

2. Malic enzyme (NADP), EC 1.1.1.40
   L-Malate + Nicotinamide adenine dinucleotide phosphate → CO2 + Nicotinamide adenine dinucleotide phosphate - reduced + Pyruvate  (cytosol)
   Genes: WP_028257189.1

3. Inorganic diphosphatase, EC 3.6.1.1
   H2O + Diphosphate → H+ + 2 Phosphate  (cytosol)
   Genes: WP_028257054.1 or WP_028257608.1 or WP_051211919.1

4. Inorganic triphosphatase, EC 3.6.1.25
   H2O + Inorganic triphosphate → H+ + Phosphate + Diphosphate  (cytosol)
   Genes: WP_028257608.1

Subsystem: Anaplerotic Reactions